iECSP_1301 (pascalaldo/bigg_models_data): Histidine metabolism
Organism: an organism or community that the file does not name
10 reactions and 9 genes.
The model file names no subsystems; reactions are grouped by the subsystem or pathway that their identifiers have in BiGG, VMH, KEGG or MetaCyc, so a group may be only a fragment of its pathway.

1. phosphoribosylpyrophosphate synthetase (PRPPS), EC 2.7.6.1
   ATP + alpha-D-Ribose 5-phosphate ⇌ AMP + H+ + 5-Phospho-alpha-D-ribose 1-diphosphate  (cytosol)
   Genes: ECSP_1597

2. ATP phosphoribosyltransferase (ATPPRT), EC 2.4.2.17
   ATP + 5-Phospho-alpha-D-ribose 1-diphosphate → Diphosphate + 1-(5-Phosphoribosyl)-ATP  (cytosol)
   Genes: ECSP_2770

3. phosphoribosyl-ATP pyrophosphatase (PRATPP), EC 3.6.1.31
   H2O + 1-(5-Phosphoribosyl)-ATP → H+ + Diphosphate + 1-(5-Phosphoribosyl)-AMP  (cytosol)
   Genes: ECSP_2777

4. phosphoribosyl-AMP cyclohydrolase (PRAMPC), EC 3.5.4.19
   H2O + 1-(5-Phosphoribosyl)-AMP → 1-(5-Phosphoribosyl)-5-[(5-phosphoribosylamino)methylideneamino]imidazole-4-carboxamide  (cytosol)
   Genes: ECSP_2777

5. 1-(5-phosphoribosyl)-5-[(5-phosphoribosylamino)methylideneamino)imidazole-4-carboxamide isomerase (PRMICI), EC 5.3.1.16
   1-(5-Phosphoribosyl)-5-[(5-phosphoribosylamino)methylideneamino]imidazole-4-carboxamide ⇌ 5-[(5-phospho-1-deoxyribulos-1-ylamino)methylideneamino]-1-(5-phosphoribosyl)imidazole-4-carboxamide  (cytosol)
   Genes: ECSP_2775

6. Imidazole-glycerol-3-phosphate synthase (IG3PS), EC 2.4.2.-, 4.1.3.-, 4.3.2.
   L-Glutamine + 5-[(5-phospho-1-deoxyribulos-1-ylamino)methylideneamino]-1-(5-phosphoribosyl)imidazole-4-carboxamide → 5-Amino-1-(5-Phospho-D-ribosyl)imidazole-4-carboxamide + D-erythro-1-(Imidazol-4-yl)glycerol 3-phosphate + L-Glutamate + H+  (cytosol)
   Genes: ECSP_2774 and ECSP_2776

7. imidazoleglycerol-phosphate dehydratase (IGPDH), EC 4.2.1.19
   D-erythro-1-(Imidazol-4-yl)glycerol 3-phosphate → H2O + 3-(Imidazol-4-yl)-2-oxopropyl phosphate  (cytosol)
   Genes: ECSP_2773

8. histidinol-phosphate transaminase (HSTPT), EC 2.6.1.9
   L-Glutamate + 3-(Imidazol-4-yl)-2-oxopropyl phosphate → 2-Oxoglutarate + L-Histidinol phosphate  (cytosol)
   Genes: ECSP_2772

9. histidinol-phosphatase (HISTP), EC 3.1.3.15
   H2O + L-Histidinol phosphate → L-Histidinol + Phosphate  (cytosol)
   Genes: ECSP_2773

10. histidinol dehydrogenase (HISTD), EC 1.1.1.23
   H2O + L-Histidinol + 2 NAD+ → 3 H+ + L-Histidine + 2 NADH  (cytosol)
   Genes: ECSP_2771